Pathway: Toluene degradation - Labrenzia sp. VG12
KEGG pathway labr00623
Organism: Labrenzia sp. VG12 (Prokaryotes > Bacteria > Alphaproteobacteria > Labrenzia)
The steps and any description are KEGG's general ones. This genome's genes are matched to them by orthology.
Class: Metabolism > Xenobiotics biodegradation and metabolism

Reactions:
- 3-Chloro-2-methyldienelactone => 3-Chloro-2-methylmaleylacetate. 3-Chloro-2-methyldienelactone + H2O <=> 3-Chloro-2-methylmaleylacetate (R09220, EC 3.1.1.45). Catalysed by carboxymethylenebutenolidase: CHH27_26350.
- 2-Chloro-5-methyl-cis-dienelactone => 2-Chloro-5-methylmaleylacetate. 2-Chloro-5-methyl-cis-dienelactone + H2O <=> 2-Chloro-5-methylmaleylacetate (R09222, EC 3.1.1.45). Catalysed by carboxymethylenebutenolidase: CHH27_26350.
